A KEGG organism pathway
Organism: Shewanella sp. YLB-09 (Prokaryotes > Bacteria > other Gammaproteobacteria > Shewanella)
Genes are placed on KEGG's reference pathway by orthology. The organism may not use every step.
Only part of this genome's gene assignments is listed here.

## Reactions
  Thiamin monophosphate => Thiamin diphosphate. ATP + Thiamin monophosphate <=> ADP + Thiamin diphosphate (R00617, EC 2.7.4.16). Catalysed by thiamine-monophosphate kinase: thiL (FS418_19730).

The pathway described above: Thiamine metabolism - Shewanella sp. YLB-09
KEGG pathway shey00730
Class: Metabolism > Metabolism of cofactors and vitamins
